One subsystem of AGORA2 Enterococcus sp GMD3E, a genome-scale metabolic model of Enterococcus sp GMD3E, version 2.01: 3 reactions and 2 genes.

1. Alanine Racemase, EC 5.1.1.1
   L-alanine ⇌ D-alanine  (cytosol)
   Genes: GMD3E_RS12295
   Rhea 20252; KEGG R00401; MetaNetX MNXR95693

2. D-alanine--D-alanine ligase (EC 6.3.2.4)
   2 D-alanine + ATP → ADP + D-Alanyl-D-alanine + proton + hydrogenphosphate  (cytosol)
   MetaNetX MNXR614

3. L-Asparagine Amidohydrolase / Cyanoamino Acid Metabolism / Nitrogen Metabolism Ec:3.5.1.1 Ec:3.5.1.38
   L-asparagine + Water → L-aspartate + Ammonium  (cytosol)
   Genes: GMD3E_RS15845
   MetaNetX MNXR81754

Genes: GMD3E_RS12295, GMD3E_RS15845

Subsystem: Alanine and aspartate metabolism